One subsystem of AGORA2 Helicobacter pylori Hp H 41, a genome-scale metabolic model of Helicobacter pylori Hp H 41, version 2.01: 8 reactions and 8 genes.
Reactions are grouped by the subsystem they have in other AGORA2 strains.

reaction | equation | compartment | EC | gene rule | PMID
8-amino-7-oxononanoate synthase | L-alanine + proton + Pimeloyl-CoA ⇌ 8-Amino-7-oxononanoate + Carbon dioxide + Coenzyme A | cytoplasm | 2.3.1.47 | - | -
adenosylmethionine-8-amino-7-oxononanoate transaminase | 8-Amino-7-oxononanoate + S-Adenosyl-L-methionine ⇌ S-Adenosyl-4-methylthio-2-oxobutanoate + 7,8-Diaminononanoate | cytoplasm | 2.6.1.62 | 992046.3.1085.peg | -
dethiobiotin synthase | ATP + Carbon dioxide + 7,8-Diaminononanoate → ADP + Dethiobiotin + 3 proton + hydrogenphosphate | cytoplasm | 6.3.3.3 | 992046.3.91.peg | -
Biotin synthase | S-Adenosyl-L-methionine + Dethiobiotin + Sulfur → Biotin + 5-Deoxyadenosine + proton + L-methionine | cytoplasm | 2.8.1.6 | 992046.3.1600.peg | -
Biotin sulfoxide reductase | d-biotin d-sulfoxide + proton + Nicotinamide adenine dinucleotide - reduced → Biotin + Water + Nicotinamide adenine dinucleotide | cytoplasm | 1.-.-.- | AYS59_RS05415 or WP_000028263.1 | -
Biotin sulfoxide reductase | d-biotin d-sulfoxide + proton + Nicotinamide adenine dinucleotide phosphate - reduced → Biotin + Water + Nicotinamide adenine dinucleotide phosphate | cytoplasm | 1.-.-.- | WP_000028263.1 or AYS59_RS05415 | -
biotin-carboxyl-carrier-protein:carbon-dioxide ligase (ADP-forming) | Holocarboxylase (biotin covalent bound to Lys residue of apoC) + ATP + Bicarbonate → ADP + Carboxybiotin-carboxyl-carrier protein + proton + hydrogenphosphate | cytoplasm | - | AYS59_RS05600 and unknown gene and AYS59_RS05595 and unknown gene | -
Malonyl-CoA methyltransferase BioC | S-Adenosyl-L-methionine + Malonyl-CoA → S-Adenosyl-L-homocysteine + Malonyl-CoA methyl ester | cytoplasm | 2.1.1.197 | 992046.3.1339_2.peg | -

Subsystem: Biotin metabolism